Arginine biosynthesis - Sinorhizobium fredii USDA 257
KEGG pathway sfd00220
Organism: Sinorhizobium fredii USDA 257 (Prokaryotes > Bacteria > Alphaproteobacteria > Sinorhizobium)
Derived from the reference map by orthology, which does not show that the pathway is active here.
Class: Metabolism > Amino acid metabolism

## Ornithine biosynthesis, glutamate => ornithine (module M00028, complete in this genome)
1) L-Glutamate => N-Acetyl-L-glutamate. Acetyl-CoA + L-Glutamate <=> CoA + N-Acetyl-L-glutamate (R00259, EC 2.3.1.1). Catalysed by glutamate N-acetyltransferase / amino-acid N-acetyltransferase: argJ (USDA257_c50340).
2) N-Acetyl-L-glutamate => N-Acetyl-L-glutamate 5-phosphate. ATP + N-Acetyl-L-glutamate <=> ADP + N-Acetyl-L-glutamate 5-phosphate (R02649, EC 2.7.2.8). Catalysed by acetylglutamate kinase: argB (USDA257_c00740).
3) N-Acetyl-L-glutamate 5-phosphate => N-Acetyl-L-glutamate 5-semialdehyde. N-Acetyl-L-glutamate 5-semialdehyde + Orthophosphate + NADP+ <=> N-Acetyl-L-glutamate 5-phosphate + NADPH + H+ (R03443, EC 1.2.1.38). Catalysed by N-acetyl-gamma-glutamyl-phosphate reductase: argC (USDA257_c32720).
4) N-Acetyl-L-glutamate 5-semialdehyde => N-Acetylornithine. N-Acetylornithine + 2-Oxoglutarate <=> N-Acetyl-L-glutamate 5-semialdehyde + L-Glutamate (R02283, EC 2.6.1.11). Catalysed by acetylornithine/N-succinyldiaminopimelate aminotransferase: argD1 (USDA257_c01310).
5) N-Acetylornithine => L-Ornithine. N-Acetylornithine + H2O <=> Acetate + L-Ornithine (R00669, EC 3.5.1.16). Catalysed by acetylornithine deacetylase: argE (USDA257_c30060). Alternatively: N-Acetylornithine + L-Glutamate <=> L-Ornithine + N-Acetyl-L-glutamate (R02282, EC 2.3.1.35). Catalysed by glutamate N-acetyltransferase / amino-acid N-acetyltransferase: argJ.

## Arginine biosynthesis, ornithine => arginine (module M00844, complete in this genome)
1) Carbamoyl phosphate + L-Ornithine => L-Citrulline. Carbamoyl phosphate + L-Ornithine <=> Orthophosphate + L-Citrulline (R01398, EC 2.1.3.3). Catalysed by ornithine carbamoyltransferase: argF1 (USDA257_c01320), argF2 (USDA257_c39550).
2) L-Citrulline + L-Aspartate => N-(L-Arginino)succinate. ATP + L-Citrulline + L-Aspartate <=> AMP + Diphosphate + N-(L-Arginino)succinate (R01954, EC 6.3.4.5). Catalysed by argininosuccinate synthase: argG (USDA257_c57340).
3) N-(L-Arginino)succinate => L-Arginine + Fumarate. N-(L-Arginino)succinate <=> Fumarate + L-Arginine (R01086, EC 4.3.2.1). Catalysed by argininosuccinate lyase: argH (USDA257_c50560).

## Ornithine-ammonia cycle (module M00978, partly present)
1) Ammonia => L-Glutamine. ATP + L-Glutamate + Ammonia <=> ADP + Orthophosphate + L-Glutamine (R00253, EC 6.3.1.2). Catalysed by glutamine synthetase: puuA (USDA257_c03560), gln (USDA257_c15370), glnA1 (USDA257_c36910), glnA2 (USDA257_c45370).
2) L-Glutamine => Carbamoyl phosphate. 2 ATP + L-Glutamine + HCO3- + H2O <=> 2 ADP + Orthophosphate + L-Glutamate + Carbamoyl phosphate (R00575, EC 6.3.5.5). Catalysed by carbamoyl-phosphate synthase large subunit: USDA257_c31940, carB (USDA257_c40050); carbamoyl-phosphate synthase small subunit: carA (USDA257_c46490).
3) Carbamoyl phosphate => L-Citrulline. Reaction R01398 (argF1, argF2), as in step 1 of module M00844.
4) L-Citrulline => N-(L-Arginino)succinate. Reaction R01954 (argG), as in step 2 of module M00844.
5) N-(L-Arginino)succinate => L-Arginine. Reaction R01086 (argH), as in step 3 of module M00844.
6) L-Arginine => CO2 + Ammonia. Reaction R13308. No gene is listed for this step.

## Further reactions
N-Acetyl-L-citrulline => L-Citrulline. N-Acetyl-L-citrulline + H2O <=> Acetate + L-Citrulline (R09107, EC 3.5.1.16). Catalysed by acetylornithine deacetylase: argE.
L-Arginine => L-Ornithine + Urea. L-Arginine + H2O <=> L-Ornithine + Urea (R00551, EC 3.5.3.1). Catalysed by arginase: arcB3 (USDA257_c55310).
L-Glutamate <=> Ammonia. L-Glutamate + NAD+ + H2O <=> 2-Oxoglutarate + Ammonia + NADH + H+ (R00243, EC 1.4.1.2). Catalysed by glutamate dehydrogenase: gdhB (USDA257_c58340).
L-Glutamine => Ammonia. L-Glutamine + H2O <=> L-Glutamate + Ammonia (R00256, EC 3.5.1.2, 6.3.5.5). Catalysed by carbamoyl-phosphate synthase large subunit: USDA257_c31940, carB; carbamoyl-phosphate synthase small subunit: carA; phosphoribosylformylglycinamidine synthase subunit PurQ / glutaminase: purQ (USDA257_c40480).
Urea-1-carboxylate => CO2. Urea-1-carboxylate + H2O <=> 2 CO2 + 2 Ammonia (R00005, EC 3.5.1.54). Catalysed by allophanate hydrolase: gatA1 (USDA257_c27410).
Urea => Ammonia + HCO3-. Urea + 2 H2O <=> HCO3- + 2 Ammonia (R13420, EC 3.5.1.5). Catalysed by urease subunit alpha: ureC (USDA257_c49300); urease subunit beta: ureB (USDA257_c49330); urease subunit gamma: ureA (USDA257_c49350).
2-Oxoglutarate => L-Glutamate. L-Aspartate + 2-Oxoglutarate <=> Oxaloacetate + L-Glutamate (R00355, EC 2.6.1.1). Catalysed by aspartate aminotransferase: aatB1 (USDA257_c25450), aatA (USDA257_c46530), aatB2 (USDA257_c58050).

## Modules complete in this genome
Ornithine biosynthesis, glutamate => ornithine (M00028)
Arginine biosynthesis, ornithine => arginine (M00844)
